1,5-anhydrofructose degradation in Escherichia coli str. K-12 substr. MG1655
Subsystem of results_no_weight_file (opencobra/cobratoolbox), a genome-scale metabolic model of Escherichia coli str. K-12 substr. MG1655. It holds 3 reactions.
The model file names no subsystems; reactions are grouped by the subsystem or pathway that their identifiers have in BiGG, VMH, KEGG or MetaCyc, so a group may be only a fragment of its pathway.

- NADP+ + 1,5-Anhydro-D-mannitol <=> H+ + NADPH + 1,5-Anhydro-D-fructose in the cytosol. 1,5-anhydro-D-mannitol:NADP+ oxidoreductase, no gene assigned.
- NADP+ + 1,5-Anhydro-D-mannitol <=> H+ + NADPH + 1,5-Anhydro-D-fructose in the extracellular space. 1,5-anhydro-D-mannitol:NADP+ oxidoreductase, no gene assigned.
- NADP+ + 1,5-Anhydro-D-mannitol <=> H+ + NADPH + 1,5-Anhydro-D-fructose in the periplasm. 1,5-anhydro-D-mannitol:NADP+ oxidoreductase, no gene assigned.